A KEGG organism pathway
Organism: Devosia sp. SD17-2 (Prokaryotes > Bacteria > Alphaproteobacteria > Devosia)
Genes are placed on KEGG's reference pathway by orthology. The organism may not use every step.
Only part of this genome's gene assignments is listed here.

[Reactions]
L-Methionine => S-Adenosyl-L-methionine. Orthophosphate + Diphosphate + S-Adenosyl-L-methionine <=> ATP + L-Methionine + H2O (R00177, EC 2.5.1.6). Catalysed by S-adenosylmethionine synthetase: metK (NYQ88_00300).

This pathway is Biosynthesis of various plant secondary metabolites - Devosia sp. SD17-2.
KEGG pathway devs00999
Class: Metabolism > Biosynthesis of other secondary metabolites
